One subsystem of bin.3.permissive (franciscozorrilla/metaGEM), a genome-scale metabolic model of an organism or community that the file does not name: 23 reactions and 13 genes.
The model file names no subsystems; reactions are grouped by the subsystem or pathway that their identifiers have in BiGG, VMH, KEGG or MetaCyc, so a group may be only a fragment of its pathway.

1. Calcium / sodium antiporter (1:1)
   Calcium [cytosol] + Sodium [periplasm] ⇌ Sodium [cytosol] + Calcium [periplasm]
   Genes: NODE_121_length_3761_cov_3_047491

2. Cadmium (+2) transport in via permease (no H+)
   Cadmium [periplasm] → Cadmium [cytosol]
   Genes: NODE_270_length_2240_cov_4_056293

3. Cobalt II transport via ABC system periplasm I
   ATP [cytosol] + H2O [cytosol] + Co2+ [periplasm] → ADP [cytosol] + Co2+ [cytosol] + H+ [cytosol] + Phosphate [cytosol]
   Genes: NODE_528_length_1091_cov_2_808880

4. Cobalt transport in via permease (no H+)
   Co2+ [periplasm] → Co2+ [cytosol]
   Genes: NODE_270_length_2240_cov_4_056293

5. Iron (+2) transport in via permease (no H+)
   Fe2+ [periplasm] → Fe2+ [cytosol]
   Genes: NODE_270_length_2240_cov_4_056293

6. Fe-enterobactin transport via ABC system (periplasm), EC 3.6.3.34
   ATP [cytosol] + H2O [cytosol] + Fe-enterobactin [periplasm] → ADP [cytosol] + Fe-enterobactin [cytosol] + H+ [cytosol] + Phosphate [cytosol]
   Genes: NODE_515_length_1140_cov_3_402765

7. Fe-enterobactin reduction (Fe(III)-unloading)
   FADH2 + 2 Fe-enterobactin → 2 Enterochelin + FAD + 2 Fe2+ + 2 H+  (cytosol)

8. Enterochelin transport (secretion periplasm)
   Enterochelin [periplasm] + H+ [periplasm] → H+ [cytosol] + Enterochelin [extracellular space]

9. Potassium transport in via proton symport (periplasm)
   H+ [periplasm] + Potassium [periplasm] → H+ [cytosol] + Potassium [cytosol]
   Genes: NODE_399_length_1527_cov_3_610734

10. Magnesium (Mg+2) ABC transporter (ubtake, periplasm), EC 3.6.3.2
   ATP [cytosol] + H2O [cytosol] + Magnesium [periplasm] → ADP [cytosol] + H+ [cytosol] + Magnesium [cytosol] + Phosphate [cytosol]
   Genes: NODE_320_length_1906_cov_4_637493 or NODE_556_length_1000_cov_1_508995

11. Sodium proton antiporter (H:NA is 1.5) (periplasm)
   2 Sodium [cytosol] + 3 H+ [periplasm] → 3 H+ [cytosol] + 2 Sodium [periplasm]

12. Ammonia reversible transport (periplasm)
   Ammonium [periplasm] ⇌ Ammonium [cytosol]
   Genes: none (spontaneous)

13. Nickel transport via ABC system (uptake, periplasm), EC 3.6.3.24
   ATP [cytosol] + H2O [cytosol] + Nickel [periplasm] → ADP [cytosol] + H+ [cytosol] + Nickel [cytosol] + Phosphate [cytosol]
   Genes: NODE_556_length_1000_cov_1_508995

14. Phosphate transport via ABC system (uptake, periplasm), EC 3.6.3.27
   ATP [cytosol] + H2O [cytosol] + Phosphate [periplasm] → ADP [cytosol] + H+ [cytosol] + 2 Phosphate [cytosol]
   Genes: NODE_33_length_6825_cov_4_510783

15. Salmochelin S4 Fe III transport via ABC system periplasm
   ATP [cytosol] + H2O [cytosol] + Salmochelin-S4-Fe-III [periplasm] → ADP [cytosol] + H+ [cytosol] + Phosphate [cytosol] + Salmochelin-S4-Fe-III [cytosol]
   Genes: NODE_515_length_1140_cov_3_402765

16. Salmochelin S4 Fe III reduction Fe III unloading
   FADH2 + 2 Salmochelin-S4-Fe-III → FAD + 2 Fe2+ + 2 H+ + 2 Salmochelin-S4  (cytosol)

17. Salmochelin S4 transport secretion periplasm
   H+ [periplasm] + Salmochelin-S4 [periplasm] → H+ [cytosol] + Salmochelin-S4 [extracellular space]

18. Thiosulfate transport via ABC system (periplasm), EC 3.6.3.25
   ATP [cytosol] + H2O [cytosol] + Thiosulfate [periplasm] → ADP [cytosol] + H+ [cytosol] + Phosphate [cytosol] + Thiosulfate [cytosol]
   Genes: NODE_224_length_2658_cov_3_278909

19. Copper (Cu+2) ABC transporter (periplasm), EC 3.6.3.4
   ATP [cytosol] + Cu2+ [cytosol] + H2O [cytosol] → ADP [cytosol] + H+ [cytosol] + Phosphate [cytosol] + Cu2+ [periplasm]
   Genes: NODE_504_length_1162_cov_2_234869

20. Copper transport in via permease (no H+)
   Cu2+ [periplasm] → Cu2+ [cytosol]
   Genes: NODE_270_length_2240_cov_4_056293

21. Zinc (Zn+2) ABC transporter, efflux (periplasm), EC 3.6.3.5
   ATP [cytosol] + H2O [cytosol] + Zinc [cytosol] → ADP [cytosol] + H+ [cytosol] + Phosphate [cytosol] + Zinc [periplasm]
   Genes: NODE_63_length_4997_cov_4_702145

22. Zinc transport in via permease (no H+)
   Zinc [periplasm] → Zinc [cytosol]
   Genes: NODE_270_length_2240_cov_4_056293

23. Zinc (Zn+2) transport via ABC system (periplasm), EC 3.6.3.5
   ATP [cytosol] + H2O [cytosol] + Zinc [periplasm] → ADP [cytosol] + H+ [cytosol] + Phosphate [cytosol] + Zinc [cytosol]
   Genes: NODE_214_length_2712_cov_2_578848 or NODE_336_length_1821_cov_3_757644

Subsystem: Inorganic Ion Transport and Metabolism